One subsystem of bin14.fa_assembly.RAST.mdl (vicru93/Community-scale-metabolic-modelling-in-AD), a genome-scale metabolic model of an organism or community that the file does not name: 3 reactions and 3 genes.
The model file names no subsystems; reactions are grouped by the subsystem or pathway that their identifiers have in BiGG, VMH, KEGG or MetaCyc, so a group may be only a fragment of its pathway.

1. 5-Carboxymethyl-2-hydroxymuconate delta2,delta4-2-oxo,delta3-isomerase, EC 5.3.3.10
   5-Carboxymethyl-2-hydroxymuconate ⇌ 5-Carboxy-2-oxohept-3-enedioate  (cytosol)
   Genes: bin14.fa_assembly.RAST.CDS.466 and bin14.fa_assembly.RAST.CDS.466_mRNA

2. L-tyrosine carboxy-lyase (tyramine-forming), EC 4.1.1.25, 4.1.1.28
   H+ + L-Tyrosine → CO2 + Tyramine  (cytosol)
   Genes: bin14.fa_assembly.RAST.CDS.1796

3. 3,4-Dihydroxy-L-phenylalanine carboxy-lyase, EC 4.1.1.25, 4.1.1.28
   H+ + L-Dopa → CO2 + Dopamine  (cytosol)
   Genes: bin14.fa_assembly.RAST.CDS.1796

Subsystem: Tyrosine metabolism